lane122s000545_shovill (franciscozorrilla/soil_auxo): Glycine and Serine Metabolism
Organism: an organism or community that the file does not name
11 reactions and 12 genes.
The model file names no subsystems; reactions are grouped by the subsystem or pathway that their identifiers have in BiGG, VMH, KEGG or MetaCyc, so a group may be only a fragment of its pathway.

1. D-serine dehydrogenase
   NADP+ + D-Serine <=> 2-Aminomalonate semialdehyde + H+ + NADPH  (cytosol)
   Genes: contig00001_800

2. L-serine dehydrogenase, EC 1.1.1.276
   NADP+ + L-Serine <=> 2-Aminomalonate semialdehyde + H+ + NADPH  (cytosol)
   Genes: contig00001_800

3. Phosphoglycerate dehydrogenase, EC 1.1.1.95
   3-Phospho-D-glycerate + NAD+ => 3-Phosphohydroxypyruvate + H+ + NADH  (cytosol)
   Genes: contig00001_1147 or contig00001_873

4. Phosphoserine transaminase, EC 2.6.1.52
   3-Phosphohydroxypyruvate + L-Glutamate => 2-Oxoglutarate + O-Phospho-L-serine  (cytosol)
   Genes: contig00003_124

5. Phosphoserine phosphatase (L-serine), EC 3.1.3.3
   H2O + O-Phospho-L-serine => Phosphate + L-Serine  (cytosol)
   Genes: contig00004_319

6. Glycine hydroxymethyltransferase, reversible, EC 2.1.2.1
   L-Serine + 5,6,7,8-Tetrahydrofolate <=> Glycine + H2O + 5,10-Methylenetetrahydrofolate  (cytosol)
   Genes: contig00002_615

7. Glycine C-acetyltransferase, EC 2.3.1.29, 2.3.1.37
   Acetyl-CoA + Glycine <=> L-2-Amino-3-oxobutanoate + CoA  (cytosol)
   Genes: contig00003_841

8. L-serine deaminase, EC 4.3.1.15, 4.3.1.17, 4.3.1.19
   L-Serine => Ammonium + Pyruvate  (cytosol)
   Genes: contig00003_728 and contig00003_729

9. Sarcosine oxidase, EC 1.5.3.1
   H2O + O2 + Sarcosine => Formaldehyde + Glycine + Hydrogen peroxide  (cytosol)
   Genes: contig00003_290

10. D-serine deaminase, EC 4.3.1.18
   D-Serine => Ammonium + Pyruvate  (cytosol)
   Genes: contig00001_801

11. L-threonine dehydrogenase, EC 1.1.1.103
   NAD+ + L-Threonine => L-2-Amino-3-oxobutanoate + H+ + NADH  (cytosol)
   Genes: contig00003_840